One subsystem of AGORA2 Streptococcus sanguinis SK72, a genome-scale metabolic model of Streptococcus sanguinis SK72, version 2.01: 6 reactions and 12 genes.

- 4 Fe2+ + 4 H+ + O2 -> 4 Fe3+ + 2 H2O in the cytosol. Ferroxidase (EC 1.16.3.1), encoded by HMPREF9381_RS08955. MetaNetX MNXR2250.
- ATP + GTP -> AMP + Guanosine 3-diphosphate 5-triphosphate + H+ in the cytosol. GTP diphosphokinase (EC 2.7.6.5), encoded by HMPREF9381_RS10775 or (HMPREF9381_RS03550 or WP_002904528.1 or WP_002898545.1 or WP_002897012.1 or HMPREF9381_RS06445). MetaNetX MNXR69192.
- H2O + NMN -> phosphate + N-Ribosylnicotinamide in the cytosol. 5-Nucleotidase (dTMP) (EC 3.1.3.35, 3.1.3.5, 3.1.3.89), encoded by HMPREF9381_RS06320. MetaNetX MNXR15016.
- ATP + Riboflavin -> ADP + FMN + H+ in the cytosol. Riboflavin Kinase (EC 2.7.1.26), encoded by 888809.3.769_17_19.peg. KEGG R00549; MetaNetX MNXR103429.
- ATP + FMN + H+ -> FAD + Diphosphate in the cytosol. FMN Adenylyltransferase (EC 2.7.7.2), encoded by 888809.3.769_17_19.peg. Rhea 17240; KEGG R00161; MetaNetX MNXR95501.
- FMN + H+ + NADH -> Reduced FMN + NAD+ in the cytosol. FMN reductase (EC 1.5.1.29), encoded by WP_002904464.1 or WP_002904465.1 or WP_002903057.1. MetaNetX MNXR69003.

Subsystem: Vitamin B2 metabolism